AUG15_reduced_model_CF_ZeLa_P8_Bio145 (LewisLabUCSD/iCHO3K): TRANSPORT, PEROXISOMAL
Organism: an organism or community that the file does not name
62 reactions and 28 genes.

1. acetoacetate intracellular transport unknown mechanism
   acetoacetate [cytosol] ⇌ acetoacetate [peroxisome]

2. acetaldehyde peroxisomal diffusion
   acetaldehyde [peroxisome] ⇌ acetaldehyde [cytosol]

3. intracellular transport (peroxisome)
   Dihydroxyacetone phosphate acyl ester [cytosol] ⇌ Dihydroxyacetone phosphate acyl ester [peroxisome]

4. ADP transporter, peroxisomal
   adp c10h12n5o10p2 [cytosol] ⇌ adp c10h12n5o10p2 [peroxisome]
   Genes: Slc25a17

5. AMP transporter, peroxisome
   amp c10h12n5o7p [cytosol] ⇌ amp c10h12n5o7p [peroxisome]
   Genes: Slc25a17

6. fatty acid intracellular transport
   atp c10h12n5o13p3 [cytosol] + h2o [cytosol] + arachidyl coenzyme a [cytosol] → H+ [cytosol] + phosphate [cytosol] + adp c10h12n5o10p2 [cytosol] + arachidyl coenzyme a [peroxisome]
   Genes: Slc27a1 or Slc27a4 or Cd36

7. fatty acid intracellular transport
   cervonyl coenzyme a [cytosol] ⇌ cervonyl coenzyme a [peroxisome]

8. coenzyme A transport, peroxisomal
   CoA [cytosol] ⇌ CoA [peroxisome]
   Genes: Slc25a17

9. lipid, flip-flop intracellular transport
   3alpha,7alpha-dihydroxy-5beta-cholestanate [mitochondrion] ⇌ 3alpha,7alpha-dihydroxy-5beta-cholestanate [peroxisome]

10. fatty acid intracellular transport
   atp c10h12n5o13p3 [cytosol] + h2o [cytosol] + dihomo-gamma-linolenyl coenzyme a [cytosol] ⇌ H+ [cytosol] + phosphate [cytosol] + adp c10h12n5o10p2 [cytosol] + dihomo-gamma-linolenyl coenzyme a [peroxisome]

11. Transport of 13-Docosenoylcoa into Peroxisomes
   atp c10h12n5o13p3 [cytosol] + h2o [cytosol] + Docosenoyl-CoA [cytosol] → H+ [cytosol] + phosphate [cytosol] + adp c10h12n5o10p2 [cytosol] + Docosenoyl-CoA [peroxisome]
   Genes: Abcd1 and Abcd2

12. EDRxns038
   (5z,9e,14z)-(8xi,11r,12s)-11,12-epoxy-8-hydroxyicosa-5,9,14-trienoate [peroxisome] ⇌ (5z,9e,14z)-(8xi,11r,12s)-11,12-epoxy-8-hydroxyicosa-5,9,14-trienoate [extracellular space]
   Genes: Slc27a1

13. fatty acid intracellular transport
   atp c10h12n5o13p3 [cytosol] + h2o [cytosol] + eicosatetranoyl coenzyme a [cytosol] → H+ [cytosol] + phosphate [cytosol] + adp c10h12n5o10p2 [cytosol] + eicosatetranoyl-coa; (8z,11z,14z,17z)-eicosatetraenoyl-coa [peroxisome]
   Genes: Abcd1 and Abcd2

14. ethanol reversible peroxisomal transport
   ethanol [cytosol] ⇌ ethanol [peroxisome]

15. FADH2 transporter, peroxisomal
   FADH2 [cytosol] ⇌ FADH2 [peroxisome]

16. FAD transporter, peroxisomal
   FAD [cytosol] ⇌ FAD [peroxisome]
   Genes: Slc25a17

17. lipid, flip-flop intracellular transport
   farnesyl diphosphate [peroxisome] ⇌ farnesyl diphosphate [endoplasmic reticulum]

18. Glycerol phopshate free diffusion
   glycerol 3-phosphate [peroxisome] ⇌ glycerol 3-phosphate [cytosol]

19. hydrogen peroxide peroxisomal transport via diffusion
   hydrogen peroxide [cytosol] ⇌ hydrogen peroxide [peroxisome]

20. fatty acid intracellular transport
   hexacosanoyl coa n c260coa c47h82n7o17p3s [cytosol] ⇌ hexacosanoyl coa n c260coa c47h82n7o17p3s [peroxisome]

21. 7Alpha-Hydroxycholest-4-En-3-One 12Alpha-Hydroxylase
   (25r)-3alpha,7alpha,12alpha-trihydroxy-5beta-cholestan-26-oyl coenzyme a [cytosol] ⇌ 3alpha,7alpha,12alpha-trihydroxy-5beta-cholestanoyl-coa [peroxisome]
   Genes: LOC100770995

22. HMR_3017
   atp c10h12n5o13p3 [cytosol] + h2o [cytosol] + 13z-eicosenoyl coenzyme a [cytosol] → H+ [cytosol] + phosphate [cytosol] + adp c10h12n5o10p2 [cytosol] + 13z-eicosenoyl coenzyme a [peroxisome]
   Genes: Idh3g or Pdzd4 or Abcd1 or Slc6a8 or Pnck or Dusp9 or Ssr4 or Srpk3 or Bcap31 or Plxnb3 or L1cam

23. HMR 3023
   17z-hexacosenoyl coenzyme a [cytosol] → 17z-hexacosenoyl coenzyme a [peroxisome]
   Genes: Abcd1

24. hypoxanthine diffusion in peroxisome
   hypoxanthine [cytosol] → hypoxanthine [peroxisome]

25. NADH transporter, peroxisome
   NADH [cytosol] ⇌ NADH [peroxisome]
   Genes: Slc25a17

26. NADP transporter, peroxisome
   NADP+ [peroxisome] → NADP+ [cytosol]

27. transport of NAD into peroxisome
   NAD+ [peroxisome] ⇌ NAD+ [cytosol]

28. sodium transport via diffusion (peroxisome)
   sodium [cytosol] ⇌ sodium [peroxisome]
   Genes: Pxmp2 or Pex11a or LOC100771214

29. ammonia peroxisomal transport
   ammonium [cytosol] ⇌ ammonium [peroxisome]
   Genes: Pxmp2 or Pex11a or LOC100771214

30. fatty acid intracellular transport
   atp c10h12n5o13p3 [cytosol] + h2o [cytosol] + 9-octadecenoyl-coa; cis-9-octadecenoyl-coa [cytosol] ⇌ H+ [cytosol] + phosphate [cytosol] + adp c10h12n5o10p2 [cytosol] + 9-octadecenoyl coenzyme a [peroxisome]

31. Phosphate transporter, peroxisome
   phosphate [cytosol] ⇌ phosphate [peroxisome]

32. pristcoa peroxisomal transport
   pristanoyl-coa; 2,6,10,14-tetramethylpentadecanoyl-coa [peroxisome] ⇌ pristanoyl-coa; 2,6,10,14-tetramethylpentadecanoyl-coa [cytosol]

33. Sterol carrier protein 2
   phytanoyl-coa(4-) [cytosol] ⇌ phytanoyl-coa(4-) [peroxisome]
   Genes: Scp2

34. Sterol carrier protein 2
   4,8 dimethylnonanoyl-coa [cytosol] ⇌ 4,8 dimethylnonanoyl-coa [peroxisome]
   Genes: Scp2

35. succinate transporter, peroxisome
   succinate [cytosol] ⇌ succinate [peroxisome]

36. SameRxns133
   chloride [peroxisome] ⇌ chloride [extracellular space]

37. fatty acid intracellular transport
   tetracosahexaenoyl coenzyme a [cytosol] ⇌ tetracosahexaenoyl coenzyme a [peroxisome]

38. fatty acid intracellular transport
   tetracosapentaenoyl coenzyme a, n-3 [cytosol] ⇌ tetracosapentaenoyl coenzyme a, n-3 [peroxisome]

39. fatty acid intracellular transport
   tetracosapentaenoyl coenzyme a, n-6 [cytosol] ⇌ tetracosapentaenoyl coenzyme a, n-6 [peroxisome]

40. fatty acid intracellular transport
   tetracosatetraenoyl coenzyme a [cytosol] ⇌ tetracosatetraenoyl coenzyme a [peroxisome]

41. urate export from peroxisome
   urate c5h4n4o3 [peroxisome] → urate c5h4n4o3 [cytosol]

42. Neurotransmitter:Sodium Symporter (NSS) TCDB:2.A.22.3.3
   taurine c2h7no3s [cytosol] → taurine c2h7no3s [peroxisome]
   Genes: Slc6a6

43. MCT 1 Transport reaction
   (r)-mevalonate; 3,5-dihydroxy-3-methylvaleric acid [cytosol] ⇌ (r)-mevalonate; 3,5-dihydroxy-3-methylvaleric acid [peroxisome]
   Genes: Slc16a1

44. Oxoglutarate/isocitrate carrier, mitochondrial
   2-oxoglutarate [cytosol] + isocitrate [mitochondrion] ⇌ 2-oxoglutarate [mitochondrion] + isocitrate [cytosol]
   Genes: Slc25a1

45. Active transport
   2-oxoglutarate [cytosol] + isocitrate [peroxisome] ⇌ isocitrate [cytosol] + 2-oxoglutarate [peroxisome]

46. Free diffusion
   dihydroxyacetone phosphate [cytosol] ⇌ dihydroxyacetone phosphate [peroxisome]

47. ATP-binding Cassette (ABC) TCDB:3.A.1.203.3
   atp c10h12n5o13p3 [cytosol] + h2o [cytosol] + arachidonic acid [cytosol] → H+ [cytosol] + phosphate [cytosol] + adp c10h12n5o10p2 [cytosol] + arachidonic acid [peroxisome]
   Genes: Abca1

48. ATP-binding Cassette (ABC) TCDB:3.A.1.203.3
   atp c10h12n5o13p3 [cytosol] + h2o [cytosol] + linoleic coenzyme a [cytosol] → H+ [cytosol] + phosphate [cytosol] + adp c10h12n5o10p2 [cytosol] + linoleic coenzyme a [peroxisome]
   Genes: Abcd1

49. Major Facilitator(MFS) TCDB:2.A.1.13.1
   H+ [peroxisome] + (s)-lactate [peroxisome] ⇌ H+ [cytosol] + (s)-lactate [cytosol]
   Genes: Slc16a1

50. ATP-binding Cassette (ABC) TCDB:3.A.1.203.1
   atp c10h12n5o13p3 [cytosol] + h2o [cytosol] + 3alpha,7alpha,12alpha-trihydroxy-5beta-cholestanoate [cytosol] → H+ [cytosol] + phosphate [cytosol] + adp c10h12n5o10p2 [cytosol] + 3alpha,7alpha,12alpha-trihydroxy-5beta-cholestanoate [peroxisome]
   Genes: Abcd3

51. ATP-binding Cassette (ABC) TCDB:3.A.1.203.1
   atp c10h12n5o13p3 [cytosol] + h2o [cytosol] + 3alpha,7alpha-dihydroxy-5beta-cholestanate [cytosol] → H+ [cytosol] + phosphate [cytosol] + adp c10h12n5o10p2 [cytosol] + 3alpha,7alpha-dihydroxy-5beta-cholestanate [peroxisome]
   Genes: Abcd3

52. HMR_7596
   o-alkylglycerone phosphate(2-) [cytosol] ⇌ o-alkylglycerone phosphate(2-) [peroxisome]

53. HMR_2575
   5,8,11,14,17-eicosapentenoic acid [cytosol] ⇌ 5,8,11,14,17-eicosapentenoic acid [peroxisome]

54. Transport of Bytyrylcarnitine from Peroxisomes
   butyryl carnitine [peroxisome] ⇌ butyryl carnitine [cytosol]
   Genes: Slc25a20

55. Esterification of Butyrylcoa to Butyrylcarnitine for Transport
   butanoyl-coa + l-carnitine ⇌ CoA + butyryl carnitine  (peroxisome)
   Genes: Crot

56. Esterification of Of Hexanoylcoa for Transport into Cytosol
   l-carnitine + hexanoyl-coa (n-c6:0coa) ⇌ CoA + hexanoyl carnitine  (peroxisome)
   Genes: Crot

57. Transport of Hexanoylcarnitine into Cytosol
   hexanoyl carnitine [peroxisome] ⇌ hexanoyl carnitine [cytosol]
   Genes: Slc25a20

58. carnitine-propcarnitine carrier, peroxisomal
   l-carnitine [cytosol] + propionyl-carnitine [peroxisome] → l-carnitine [peroxisome] + propionyl-carnitine [cytosol]

59. carnitine/acyl carnitine translocase, peroxisome
   l-carnitine [peroxisome] + Malonylcarnitine [cytosol] → l-carnitine [cytosol] + Malonylcarnitine [peroxisome]

60. carnitine/acyl carnitine translocase, peroxisome
   l-carnitine [cytosol] + octanoyl carnitine [peroxisome] → l-carnitine [peroxisome] + octanoyl carnitine [cytosol]
   Genes: Crot

61. carnitine/acyl carnitine translocase, peroxisome
   l-carnitine [cytosol] + linoleyl carnitine [peroxisome] → l-carnitine [peroxisome] + linoleyl carnitine [cytosol]

62. carnitine/acyl carnitine translocase, ER
   l-carnitine [cytosol] + c20:4 carnitine [endoplasmic reticulum] ⇌ l-carnitine [endoplasmic reticulum] + c20:4 carnitine [cytosol]

Genes: Slc25a17, Slc27a1, Slc27a4, Cd36, Slc25a20, Crot, Abcd1, Abcd2, LOC100770995, Idh3g, Pdzd4, Slc6a8, Pnck, Dusp9, Ssr4, Srpk3, Bcap31, Plxnb3, L1cam, Pxmp2, Pex11a, LOC100771214, Scp2, Slc6a6, Slc16a1, Slc25a1, Abca1, Abcd3